Lysine biosynthesis in Tepidanaerobacter acetatoxydans (strain DSM 21804 / JCM 16047 / Re1)
Subsystem of Path2Models BMID000000140521, a genome-scale metabolic model of Tepidanaerobacter acetatoxydans (strain DSM 21804 / JCM 16047 / Re1). It holds 14 reactions and 20 genes.
The model assigns no subsystems; reactions are grouped by the KEGG pathway of their KEGG reaction, so a group may be only a fragment of its pathway. Arrows are two-way because the pipeline did not curate directions.

reaction | equation | compartment | EC | gene rule | PMID
ATP:L-aspartate 4-phosphotransferase | ATP + L-aspartate(1-) ⇌ 4-phosphonato-L-aspartic acid(2-) + ADP | intracellular | 2.7.2.4 | TepRe1_1983 | -
L-Aspartate-4-semialdehyde:NADP+ oxidoreductase (phosphorylating) | H(+) + 4-phosphonato-L-aspartic acid(2-) + NADPH ⇌ L-aspartate 4-semialdehyde + NADP(+) + phosphate | intracellular | 1.2.1.11 | TepRe1_1982 or TepRe1_1984 | -
L-Homoserine:NAD+ oxidoreductase | H(+) + NADH(2-) + L-aspartate 4-semialdehyde ⇌ L-homoserine zwitterion + NAD(+) | intracellular | 1.1.1.3 | TepRe1_1488 | -
L-homoserine:NADP+ oxidoreductase | H(+) + L-aspartate 4-semialdehyde + NADPH ⇌ L-homoserine zwitterion + NADP(+) | intracellular | 1.1.1.3 | TepRe1_1488 | -
2,3,4,5-Tetrahydrodipicolinate:NADP+ oxidoreductase | H(+) + NADPH + (S)-2,3-dihydrodipicolinate ⇌ (S)-2,3,4,5-tetrahydrodipicolinate(2-) + NADP(+) | intracellular | 1.3.1.26 | TepRe1_0280 or TepRe1_1082 | -
meso-2,6-diaminoheptanedioate:NADP+ oxidoreductase (deaminating) | H2O + NADP(+) + meso-2,6-diaminopimelic acid dizwitterion ⇌ H(+) + NH4(+) + (S)-2-amino-6-oxopimelate + NADPH | intracellular | 1.4.1.16 | TepRe1_0343 or TepRe1_2001 | -
2,3,4,5-Tetrahydrodipicolinate:NAD+ oxidoreductase | H(+) + NADH(2-) + (S)-2,3-dihydrodipicolinate ⇌ (S)-2,3,4,5-tetrahydrodipicolinate(2-) + NAD(+) | intracellular | 1.3.1.26 | TepRe1_0280 or TepRe1_1082 | -
L-aspartate-4-semialdehyde hydro-lyase [adding pyruvate and cyclizing; (2S,4S)-4-hydroxy-2,3,4,5-tetrahydrodipicolinate-forming] | pyruvate + L-aspartate 4-semialdehyde ⇌ H(+) + H2O + (4S)-4-hydroxy-2,3,4,5-tetrahydro-(2S)-dipicolinate | intracellular | 4.3.3.-, 4.3.3.7 | TepRe1_0018 or TepRe1_1803 or TepRe1_2545 | -
UDP-N-acetylmuramoyl-L-alanyl-D-glutamyl-meso-2,6-diaminoheptanedioate:D-alanyl-D-alanine ligase(ADP-forming) | H(+) + UDP-N-acetylmuramoyl-L-alanyl-D-glutamyl-6-carboxy-L-lysyl-D-alanyl-D-alanine + ADP + phosphate ⇌ UDP-N-acetylmuramoyl-L-alanyl-D-gamma-glutamyl-meso-2,6-diaminoheptanedioate(4-) + ATP + D-alanyl-D-alanine | intracellular | 6.3.2.10, 6.3.2.15 | TepRe1_1136 | -
UDP-N-acetylmuramoyl-L-alanyl-D-glutamate:(L)-meso-2,6-diaminoheptanedioate gamma-ligase (ADP-forming) | H(+) + UDP-N-acetylmuramoyl-L-alanyl-D-gamma-glutamyl-meso-2,6-diaminoheptanedioate(4-) + ADP + phosphate ⇌ ATP + meso-2,6-diaminopimelic acid dizwitterion + UDP-N-acetylmuramoyl-L-alanyl-D-glutamate(4-) | intracellular | 6.3.2.13 | TepRe1_1135 | -
meso-2,6-diaminoheptanedioate carboxy-lyase (L-lysine-forming) | H(+) + meso-2,6-diaminopimelic acid dizwitterion ⇌ CO(2) + L-lysinium(1+) | intracellular | 4.1.1.20 | TepRe1_1367 | -
N-Succinyl-LL-2,6-diaminoheptanedioate amidohydrolase | succinate(2-) + (2S,6S)-2,6-diaminopimelic acid dizwitterion ⇌ N-(3-carboxylatopropionyl)-LL-2,6-diaminopimelate(2-) + H2O | intracellular | 3.5.1.18 | TepRe1_0445 or TepRe1_0610 | -
acetyl-CoA:2-oxoglutarate C-acetyltransferase (thioester-hydrolysing, carboxymethyl forming) | H2O + 2-oxoglutarate + acetyl-CoA(4-) ⇌ H(+) + (2R)-homocitrate + CoA | intracellular | 2.3.3.14, 4.1.3.21 | TepRe1_0154 | -
2-Hydroxybutane-1,2,4-tricarboxylate hydro-lyase | H2O + but-1-ene-1,2,4-tricarboxylate ⇌ (2R)-homocitrate | intracellular | 4.2.1.114, 4.2.1.36, 4.2.1.79 | TepRe1_0155 or TepRe1_2276 or TepRe1_2277 | -